Fructose and mannose metabolism in an organism or community that the file does not name
Subsystem of iFS431_genes2 (IdunBurgos/Ruminiclostridium-cellullolyticum-model-final), a genome-scale metabolic model of an organism or community that the file does not name. It holds 3 reactions and 2 genes.
The model file names no subsystems; reactions are grouped by the subsystem or pathway that their identifiers have in BiGG, VMH, KEGG or MetaCyc, so a group may be only a fragment of its pathway.

1. GDP-L-fucose synthase, EC 1.1.1.271
   GDP-4-dehydro-6-deoxy-D-mannose + H+ + NADPH → GDP-L-fucose + NADP+  (cell)
   Genes: Ccel_3442

2. D Fructose 1 phosphate D glyceraldehyde 3 phosphate lyase, EC 4.1.2.13
   D-Fructose 1-phosphate ⇌ D-Glyceraldehyde + Dihydroxyacetone phosphate  (cell)

3. D sorbitol reductase, EC 1.1.1.19, 1.1.1.2, 1.1.1.21
   D-Glucose + H+ + NADPH → NADP+ + D-Sorbitol  (cell)
   Genes: Ccel_1009

Genes: Ccel_3442, Ccel_1009